One subsystem of Generated by homology with MetaCyc database (JunGeng/Microbiota-D3), a genome-scale metabolic model of Anaerobutyricum hallii DSM 3353: 6 reactions and 6 genes.

- L-aspartate 4-semialdehyde + pyruvate → (2S,4S)-4-hydroxy-2,3,4,5-tetrahydrodipicolinate + H+ + H2O in the system. 4-hydroxy-tetrahydrodipicolinate synthase (EC 4.3.3.7), encoded by dapA. PMID 20503968. KEGG R10147, R02292.
- (2S,4S)-4-hydroxy-2,3,4,5-tetrahydrodipicolinate + NADH-P-OR-NOP + H+ → (S)-2,3,4,5-tetrahydrodipicolinate + NAD(P)+ + H2O in the system. 4-hydroxy-tetrahydrodipicolinate reductase (EC 1.17.1.8), encoded by dapB. PMID 4378965. Rhea 35333; KEGG R04199, R04198.
- L,L-diaminopimelate ⇌ meso-diaminopimelate in the system. diaminopimelate epimerase (EC 5.1.1.7), encoded by dapF. Rhea 15396; KEGG R02735.
- meso-diaminopimelate + H+ → CO2 + L-lysine in the system. diaminopimelate decarboxylase (EC 4.1.1.20), encoded by KDJ91_RS13900. Rhea 15102; KEGG R00451.
- ATP + L-aspartate → ADP + L-aspartyl-4-phosphate in the system. aspartate kinase;aspartokinase (EC 2.7.2.4), encoded by KDJ91_RS06905. Rhea 23779; KEGG R00480.
- L-aspartate 4-semialdehyde + NADP+ + phosphate ⇌ L-aspartyl-4-phosphate + NADPH + H+ in the system. aspartate semialdehyde dehydrogenase;aspartate-beta-semialdehyde dehydrogenase;aspartate-semialdehyde dehydrogenase (EC 1.2.1.11), encoded by asd. Rhea 24287; KEGG R02291.

Genes: dapA, dapF, KDJ91_RS13900, dapB, KDJ91_RS06905, asd

Subsystem: L-lysine biosynthesis II